One subsystem of AGORA2 Streptococcus agalactiae MRI Z1 022, a genome-scale metabolic model of Streptococcus agalactiae MRI Z1 022, version 2.01: 16 reactions and 18 genes.

reaction | equation | compartment | EC | gene rule | PMID
O3-Acetyl-L-serine acetate-lyase (adding 3,4-dihydroxypyridin-1-yl) | 3,4-Dihydroxypyridine + O-Acetyl-L-serine ⇌ 3-(3,4-Dihydroxypyridin-1-yl)-L-alanine + Acetate + 2 H+ | cytosol | - | SAG0140_RS116970 or WP_000262516.1 | -
aspartate kinase, irreversible | L-aspartate + ATP → 4-Phospho-L-aspartate + ADP | cytosol | - | 1154864.3.1524.peg | -
aspartate-semialdehyde dehydrogenase | L-Aspartate 4-semialdehyde + NADP+ + phosphate ⇌ 4-Phospho-L-aspartate + H+ + NADPH | cytosol | 1.2.1.11 | 1154864.3.525_2.peg | -
choline dehydrogenase | Choline + NAD+ → betaine aldehyde + H+ + NADH | cytosol | 1.1.1.-, 1.1.1.1 | SAG0140_RS115160 or QOR44_RS07990 or SAG0140_RS122350 or SAG0140_RS114895 | -
glycine cleavage complex | S-Aminomethyldihydrolipoylprotein + 5,6,7,8-Tetrahydrofolate → Dihydrolipolprotein + 5,10-Methylenetetrahydrofolate + Ammonium | cytosol | 2.1.2.10 | WP_000686114.1 or SAG0140_RS115125 | -
Glycine Hydroxymethyltransferase, Reversible | L-serine + 5,6,7,8-Tetrahydrofolate ⇌ Glycine + H2O + 5,10-Methylenetetrahydrofolate | cytosol | 2.1.2.1 | 1154864.3.305.peg | -
Threonine Aldolase | L-threonine ⇌ Acetaldehyde + Glycine | cytosol | 4.1.2.5 | 1154864.3.1105.peg | -
glycerate dehydrogenase | H+ + 3-hydroxypyruvate + NADH ⇌ D-glycerate + NAD+ | cytosol | 1.1.1.29 | SAG0140_RS117470 or SAG0140_RS117470 or SAG0140_RS117470 | -
Glycerate dehydrogenase (NADP) | H+ + 3-hydroxypyruvate + NADPH ⇌ D-glycerate + NADP+ | cytosol | 1.1.1.79, 1.1.1.81 | SAG0140_RS117470 or SAG0140_RS117470 | -
homoserine dehydrogenase (NADH) | L-homoserine + NAD+ ⇌ L-Aspartate 4-semialdehyde + H+ + NADH | cytosol | 1.1.1.3 | 1154864.3.1305.peg | -
homoserine dehydrogenase (NADPH) | L-homoserine + NADP+ ⇌ L-Aspartate 4-semialdehyde + H+ + NADPH | cytosol | 1.1.1.3 | 1154864.3.1305.peg | -
homoserine kinase | ATP + L-homoserine → ADP + H+ + O-phosphonato-L-homoserine(2-) | cytosol | 2.7.1.39 | 1154864.3.1306_6.peg | -
Threonine Synthase | H2O + O-phosphonato-L-homoserine(2-) → phosphate + L-threonine | cytosol | 4.2.3.1 | 1154864.3.1623.peg | -
L-Threonine Deaminase | L-threonine → 2-Oxobutanoate + Ammonium | cytosol | 4.3.1.19 | - | -
Phosphoserine Transaminase | 3-phosphonatooxypyruvate(3-) + L-glutamate → 2-Oxoglutarate + O-Phospho-L-serine | cytosol | 2.6.1.52 | 1154864.3.930_2.peg | -
Phosphoserine Phosphatase (L-Serine) | H2O + O-Phospho-L-serine → phosphate + L-serine | cytosol | 3.1.3.3 | 1154864.3.589_4.peg | -

Subsystem: Glycine, serine, alanine, and threonine metabolism